AGORA 1.03 Aneurinibacillus aneurinilyticus ATCC 12856: Nucleotide interconversion
Organism: Aneurinibacillus aneurinilyticus ATCC 12856
51 reactions and 32 genes.

- ATP + Deoxycytidine <=> ADP + dCMP + proton in the cytosol. deoxycytidine kinase, no gene assigned.
- ATP + dCMP <=> ADP + dCDP in the cytosol. Cytidylate Kinase (dCMP) (EC 2.7.4.13, 2.7.4.14, 2.7.4.25), encoded by g.216026.CDS.1594.
- ATP + dCDP <=> ADP + dCTP in the cytosol. Nucleoside-Diphosphate Kinase (ATP:dCDP) (EC 2.7.4.6), encoded by g.216026.CDS.3576.
- AMP + ATP <=> 2 ADP in the cytosol. Adenylate Kinase (EC 2.7.4.3), encoded by g.216026.CDS.4025.
- ATP => 3,5-cyclic AMP(1-) + Diphosphate in the cytosol. Adenylate Cyclase (EC 4.6.1.1), encoded by g.216026.CDS.5450 or g.216026.CDS.5450.
- ADPribose + Water => AMP + 2 proton + alpha-D-Ribose 5-phosphate in the cytosol. ADPribose Diphosphatase (EC 3.6.1.13), encoded by g.216026.CDS.4073 or g.216026.CDS.3127.
- L-aspartate(1-) + GTP + IMP => N6-(1,2-Dicarboxyethyl)-AMP + GDP + 2 proton + hydrogenphosphate in the cytosol. Adenylosuccinate Synthase (EC 6.3.4.4), encoded by g.216026.CDS.5563.
- Water + adenosine 3,5-bismonophosphate(4-) => AMP + hydrogenphosphate in the cytosol. 3, 5-Bisphosphate Nucleotidase (EC 3.1.3.7, 3.1.3.97), no gene assigned.
- ATP + CMP <=> ADP + CDP in the cytosol. Cytidylate Kinase (CMP) (EC 2.7.4.14, 2.7.4.25), encoded by g.216026.CDS.1594.
- ATP + CDP <=> ADP + CTP in the cytosol. Nucleoside-Diphosphate Kinase (ATP:CDP) (EC 2.7.4.6), encoded by g.216026.CDS.3576.
- CDP + Reduced thioredoxin => dCDP + Water + Oxidized thioredoxin in the cytosol. Ribonucleoside-Diphosphate Reductase (CDP) (EC 1.17.4.1), encoded by g.216026.CDS.3963 or g.216026.CDS.3301.
- ATP + Deoxyuridine => ADP + dUMP + proton in the cytosol. Deoxyuridine Kinase (ATP:Deoxyuridine) (EC 2.7.1.145, 2.7.1.21), encoded by g.216026.CDS.4984.
- dUMP + 5,10-Methylenetetrahydrofolate => 7,8-Dihydrofolate + dTMP in the cytosol. Thymidylate Synthase (EC 2.1.1.45), encoded by g.216026.CDS.4129.
- ATP + dTMP => ADP + dTDP in the cytosol. DTMP Kinase (EC 2.7.4.12, 2.7.4.13, 2.7.4.9), encoded by g.216026.CDS.2184.
- ATP + dTDP <=> ADP + dTTP in the cytosol. Nucleoside-Diphosphate Kinase (ATP:dTDP) (EC 2.7.4.6), encoded by g.216026.CDS.3576.
- ATP + dUMP <=> ADP + dUDP in the cytosol. ATP:dUMP Phosphotransferase, encoded by g.216026.CDS.2110 or (g.216026.CDS.1488 or g.216026.CDS.4966 or g.216026.CDS.99).
- ATP + dUDP <=> ADP + dUTP in the cytosol. Nucleoside-Diphosphate Kinase (ATP:dUDP) (EC 2.7.4.6), encoded by g.216026.CDS.3576.
- Deoxyuridine + hydrogenphosphate <=> 2-Deoxy-D-ribose 1-phosphate + uracil in the cytosol. Deoxyuridine Phosphorylase (EC 2.4.2.1, 2.4.2.2, 2.4.2.3), encoded by (g.216026.CDS.4963 or g.216026.CDS.3662) or g.216026.CDS.3365.
- Water + Hypoxanthine + Nicotinamide adenine dinucleotide => proton + Nicotinamide adenine dinucleotide - reduced + Xanthine in the cytosol. hypoxanthine dehydrogenase (EC 1.17.1.4), encoded by g.216026.CDS.3134 or g.216026.CDS.3748 or g.216026.CDS.3899.
- hydrogenphosphate + xanthosine <=> alpha-D-Ribose 1-phosphate + Xanthine in the cytosol. Purine-Nucleoside Phosphorylase (Xanthosine) (EC 2.4.2.-, 2.4.2.1), encoded by g.216026.CDS.4963 or g.216026.CDS.3662.
- Adenosine + hydrogenphosphate <=> Adenine + alpha-D-Ribose 1-phosphate in the cytosol. Purine-Nucleoside Phosphorylase (Adenosine) (EC 2.4.2.1), encoded by g.216026.CDS.4963 or g.216026.CDS.3662.
- Water + IMP + Nicotinamide adenine dinucleotide => proton + Nicotinamide adenine dinucleotide - reduced + Xanthosine 5-phosphate in the cytosol. IMP Dehydrogenase (EC 1.1.1.205), encoded by g.216026.CDS.5244.
- ATP + L-glutamine + Water + Xanthosine 5-phosphate => AMP + L-glutamate(1-) + GMP + 2 proton + Diphosphate in the cytosol. GMP Synthase (EC 6.3.5.2), encoded by g.216026.CDS.2826.
- ATP + GMP <=> ADP + GDP in the cytosol. Guanylate Kinase (GMP:ATP) (EC 2.7.4.8), encoded by (g.216026.CDS.4966 or g.216026.CDS.1488 or g.216026.CDS.99) or (g.216026.CDS.99 or g.216026.CDS.4966 or g.216026.CDS.1488).
- dATP + GMP <=> dADP + GDP in the cytosol. guanylate kinase (GMPdATP) (EC 2.7.4.8), encoded by g.216026.CDS.99 or g.216026.CDS.4966 or g.216026.CDS.1488.
- ATP + dADP <=> ADP + dATP in the cytosol. Nucleoside-Diphosphate Kinase (ATP:dADP) (EC 2.7.4.6), encoded by g.216026.CDS.3576.
- ATP + dAMP(2-) <=> ADP + dADP in the cytosol. ATP:AMP Phosphotransferase Ec:2.7.4.11, encoded by g.216026.CDS.4025.
- GMP + Water => Guanosine + hydrogenphosphate in the cytosol. 5-Nucleotidase (GMP) (EC 3.1.3.5), no gene assigned.
- Guanosine + Water + proton <=> Ammonium + xanthosine in the cytosol. Guanosine Aminohydrolase (EC 3.5.4.15), encoded by g.216026.CDS.5094.
- Water + Xanthosine 5-phosphate => hydrogenphosphate + xanthosine in the cytosol. 5-Nucleotidase (XMP) (EC 3.1.3.5), no gene assigned.
- ATP + GDP <=> ADP + GTP in the cytosol. Nucleoside-Diphosphate Kinase (ATP:GDP) (EC 2.7.4.6), encoded by g.216026.CDS.3576.
- ATP + UDP <=> ADP + UTP in the cytosol. Nucleoside-Diphosphate Kinase (ATP:UDP) (EC 2.7.4.6), encoded by g.216026.CDS.3576.
- ATP + Ammonium + UTP => ADP + CTP + 2 proton + hydrogenphosphate in the cytosol. CTP Synthase (NH3) (EC 6.3.4.2), encoded by g.216026.CDS.4586 or g.216026.CDS.5241.
- dAMP(2-) + Water => 2-deoxyadenosine + hydrogenphosphate in the cytosol. 5-Nucleotidase (dAMP) (EC 3.1.3.5, 3.1.3.89), no gene assigned.
- AMP + Water => Adenosine + hydrogenphosphate in the cytosol. 5-Nucleotidase (AMP) (EC 3.1.3.5), no gene assigned.
- Adenosine + ATP => ADP + AMP + proton in the cytosol. Adenosine Kinase (EC 2.7.1.20, 2.7.1.74), encoded by g.216026.CDS.3694.
- ADP + Reduced thioredoxin => dADP + Water + Oxidized thioredoxin in the cytosol. Ribonucleoside-Diphosphate Reductase (ADP) (EC 1.17.4.1), encoded by g.216026.CDS.3963 or g.216026.CDS.3301.
- GDP + Reduced thioredoxin => dGDP + Water + Oxidized thioredoxin in the cytosol. Ribonucleoside-Diphosphate Reductase (GDP) (EC 1.17.4.1), encoded by g.216026.CDS.3963 or g.216026.CDS.3301.
- ATP + dGMP <=> ADP + dGDP in the cytosol. Deoxyguanylate Kinase (dGMP:ATP) (EC 2.7.4.12, 2.7.4.13, 2.7.4.8), encoded by (g.216026.CDS.1488 or g.216026.CDS.4966 or g.216026.CDS.99) or (g.216026.CDS.99 or g.216026.CDS.4966 or g.216026.CDS.1488).
- ATP + dGDP <=> ADP + dGTP in the cytosol. Nucleoside-Diphosphate Kinase (ATP:dGDP) (EC 2.7.4.6), encoded by g.216026.CDS.3576.
- dGTP + Water => Deoxyguanosine + triphosphate(5-) in the cytosol. Nucleoside triphosphate tripolyhydrolase (EC 3.1.5.1), encoded by g.216026.CDS.3548.
- ATP + Deoxyguanosine => ADP + dGMP + proton in the cytosol. ATP:Deoxyguanosine 5-Phosphotransferase, no gene assigned.
- dGMP + Water => Deoxyguanosine + hydrogenphosphate in the cytosol. 5-Nucleotidase (dGMP) (EC 3.1.3.5, 3.1.3.89), no gene assigned.
- AMP + triphosphate(5-) <=> ADP + Diphosphate in the cytosol. adenylate kinase (Inorganic triphosphate) (EC 2.7.4.3), encoded by g.216026.CDS.4025.
- Reduced thioredoxin + UDP => dUDP + Water + Oxidized thioredoxin in the cytosol. Ribonucleoside-Diphosphate Reductase (UDP) (EC 1.17.4.1), encoded by g.216026.CDS.3963 or g.216026.CDS.3301.
- ATP + proton + sulfate => 5-adenylyl sulfate(2-) + Diphosphate in the cytosol. Sulfate Adenylyltransferase (EC 2.7.7.4), encoded by g.216026.CDS.4317 or g.216026.CDS.403.
- 5-adenylyl sulfate(2-) + ATP => ADP + proton + Phosphoadenosine phosphosulfate in the cytosol. Adenylyl-Sulfate Kinase (EC 2.7.1.25), encoded by g.216026.CDS.4884.
- ATP + Thymidine => ADP + dTMP + proton in the cytosol. Thymidine Kinase (ATP:Thymidine) (EC 2.7.1.145, 2.7.1.21), encoded by g.216026.CDS.4984.
- ATP + UMP <=> ADP + UDP in the cytosol. UMP Kinase (EC 2.7.4.14, 2.7.4.22, 2.7.4.4), encoded by g.216026.CDS.2110 or g.216026.CDS.4025 or (g.216026.CDS.99 or g.216026.CDS.1488 or g.216026.CDS.4966).
- Cytidine + ITP(3-) => CMP + proton + IDP(3-) in the cytosol. ITPcytidine 5-phosphotransferase, encoded by g.216026.CDS.1594.
- ATP + IDP(3-) <=> ADP + ITP(3-) in the cytosol. Nucleoside-Diphosphate Kinase (ATP:IDP) (EC 2.7.4.6), encoded by g.216026.CDS.3576.

Genes: g.216026.CDS.4025, g.216026.CDS.5450, g.216026.CDS.3694, g.216026.CDS.4073, g.216026.CDS.3127, g.216026.CDS.4884, g.216026.CDS.5563, g.216026.CDS.4586, g.216026.CDS.5241, g.216026.CDS.1594, g.216026.CDS.1488, g.216026.CDS.4966, g.216026.CDS.99, g.216026.CDS.2184, g.216026.CDS.4984, g.216026.CDS.4963, g.216026.CDS.3662, g.216026.CDS.3365, g.216026.CDS.2826, g.216026.CDS.3134, g.216026.CDS.3748, g.216026.CDS.3899, g.216026.CDS.5244, g.216026.CDS.3576, g.216026.CDS.3548, g.216026.CDS.3963, g.216026.CDS.3301, g.216026.CDS.4317, g.216026.CDS.403, g.216026.CDS.4129, g.216026.CDS.2110, g.216026.CDS.5094